2702.436 (emmamglass/bacterialvaginosis_interactions): D-Glutamine and D-glutamate metabolism
Organism: Gardnerella vaginalis
3 reactions and 5 genes.
The model file names no subsystems; reactions are grouped by the subsystem or pathway that their identifiers have in BiGG, VMH, KEGG or MetaCyc, so a group may be only a fragment of its pathway.
Identifiers like ndk:I601_2734 are KEGG genes, often of other species, which seem to stand in for this genome's matching genes.

reaction | equation | compartment | EC | gene rule | PMID
UDP-N-acetylmuramate:L-alanine ligase (ADP-forming) | UDP-MurNAc + ATP + L-Alanine → ADP + Phosphate + H+ + UDP-N-acetylmuramoyl-L-alanine | cytosol | 6.3.2.8 | ndk:I601_2734 or gvg:HMPREF0421_20475 | -
UDP-N-acetylmuramoyl-L-alanine:D-glutamate ligase(ADP-forming) | UDP-N-acetylmuramoyl-L-alanine + D-Glutamate + ATP → UDP-N-acetylmuramoyl-L-alanyl-D-glutamate + ADP + Phosphate + H+ | cytosol | 6.3.2.9 | gvg:HMPREF0421_20472 or jli:EXU32_08840 | -
Glutamate Racemase | L-Glutamate ⇌ D-Glutamate | cytosol | 5.1.1.3 | gvg:HMPREF0421_20490 | -

Genes: gvg:HMPREF0421_20472, jli:EXU32_08840, ndk:I601_2734, gvg:HMPREF0421_20475, gvg:HMPREF0421_20490